Tetrahydrobiopterin metabolism in Escherichia coli O104 H4 str 2009EL 2050
Subsystem of AGORA2 Escherichia coli O104 H4 str 2009EL 2050, a genome-scale metabolic model of Escherichia coli O104 H4 str 2009EL 2050, version 2.01. It holds 3 reactions and 2 genes.

1. 6, 7-Dihydropteridine Reductase (DHPR), EC 1.5.1.34
   6,7-dihydrobiopterin + proton + Nicotinamide adenine dinucleotide - reduced → Nicotinamide adenine dinucleotide + 5,6,7,8-tetrahydrobiopterin  (cytosol)
   Genes: O3M_RS19510

2. GTP Cyclohydrolase I (GTPCI), EC 3.5.4.16
   GTP + Water → 7,8-dihydroneopterin 3-triphosphate(4-) + Formate + proton  (cytosol)
   Genes: 1134782.3.1804_1.peg

3. NADPH:6, 7-Dihydropteridine Oxidoreductase Ec:1.5.1.34 (r0398)
   6,7-dihydrobiopterin + proton + Nicotinamide adenine dinucleotide phosphate - reduced → Nicotinamide adenine dinucleotide phosphate + 5,6,7,8-tetrahydrobiopterin  (cytosol)
   Genes: O3M_RS19510